Pantothenate and CoA biosynthesis in Lactiplantibacillus plantarum
Subsystem of Lactobacillus plantarum strain NRCC1 (Tjmoutinho/Lactobacillus), a genome-scale metabolic model of Lactiplantibacillus plantarum. It holds 11 reactions and 7 genes.
The model file names no subsystems; reactions are grouped by the subsystem or pathway that their identifiers have in BiGG, VMH, KEGG or MetaCyc, so a group may be only a fragment of its pathway.

1. ATP:pantothenate 4'-phosphotransferase, EC 2.7.1.33
   ATP + PAN ⇌ ADP + H+ + 4-phosphopantothenate  (cytosol)
   Genes: 1590_._263_._peg_._746 or 1590_._263_._peg_._746

2. (R)-4'-Phosphopantothenate:L-cysteine ligase, EC 6.3.2.5
   CTP + L-Cysteine + 4-phosphopantothenate → PPi + CMP + 2 H+ + (R)-4'-Phosphopantothenoyl-L-cysteine  (cytosol)
   Genes: 1590_._263_._peg_._1299

3. ATP:pantothenate 4'-phosphotransferase, EC 2.7.1.33
   ATP + N-Pantothenoylcysteine ⇌ ADP + H+ + (R)-4'-Phosphopantothenoyl-L-cysteine  (cytosol)
   Genes: 1590_._263_._peg_._746

4. N-[(R)-4'-Phosphopantothenoyl]-L-cysteine carboxy-lyase, EC 4.1.1.36
   H+ + (R)-4'-Phosphopantothenoyl-L-cysteine → CO2 + Phosphopantetheine  (cytosol)
   Genes: 1590_._263_._peg_._1299 and 1590_._263_._peg_._1299

5. ATP:pantetheine-4'-phosphate adenylyltransferase, EC 2.7.7.3
   ATP + Phosphopantetheine ⇌ PPi + Dephospho-CoA  (cytosol)
   Genes: 1590_._263_._peg_._1758

6. ATP:dephospho-CoA 3'-phosphotransferase, EC 2.7.1.24
   ATP + Dephospho-CoA → ADP + CoA + H+  (cytosol)
   Genes: 1590_._263_._peg_._1204

7. ATP:pantothenate 4'-phosphotransferase, EC 2.7.1.33, 2.7.1.34
   ATP + Pantetheine ⇌ ADP + H+ + Phosphopantetheine  (cytosol)
   Genes: 1590_._263_._peg_._746

8. (R)-4'-Phosphopantothenate:L-cysteine ligase, EC 6.3.2.5, 6.3.2.51
   ATP + L-Cysteine + 4-phosphopantothenate → PPi + AMP + 2 H+ + (R)-4'-Phosphopantothenoyl-L-cysteine  (cytosol)
   Genes: 1590_._263_._peg_._1299

9. (R)-Pantoate:NADP+ 2-oxidoreductase, EC 1.1.1.169
   NADP + Pantoate ⇌ NADPH + H+ + 2-Dehydropantoate  (cytosol)
   Genes: (1590_._263_._peg_._2051 or 1590_._263_._peg_._2267) or (1590_._263_._peg_._2051 or 1590_._263_._peg_._2267)

10. 5,10-Methylenetetrahydrofolate:3-methyl-2-oxobutanoate hydroxymethyltransferase, EC 2.1.2.11
   H2O + 3-Methyl-2-oxobutanoate + 5-10-Methylenetetrahydrofolate ⇌ Tetrahydrofolate + 2-Dehydropantoate  (cytosol)
   Genes: 1590_._263_._peg_._2205

11. CoA:apo-[acyl-carrier-protein] pantetheinephosphotransferase, EC 2.7.8.-, 2.7.8.7
   CoA + apo-ACP → Adenosine 3-5-bisphosphate + ACP  (cytosol)